One subsystem of bin79.mdl (vicru93/Community-scale-metabolic-modelling-in-AD), a genome-scale metabolic model of an organism or community that the file does not name: 3 reactions and 6 genes.
The model file names no subsystems; reactions are grouped by the subsystem or pathway that their identifiers have in BiGG, VMH, KEGG or MetaCyc, so a group may be only a fragment of its pathway.

reaction | equation | compartment | EC | gene rule | PMID
alanine racemase | L-Alanine <-> D-Alanine | cytosol | 5.1.1.1 | bin79.fa_assembly.RAST.CDS.765_mRNA and bin79.fa_assembly.RAST.CDS.765 | -
D-AlanineD-Alanine ligase (ADP-forming) | ATP + 2 D-Alanine -> ADP + Phosphate + H+ + Ala-Ala | cytosol | 6.3.2.4 | bin79.fa_assembly.RAST.CDS.413 and bin79.fa_assembly.RAST.CDS.592_mRNA and bin79.fa_assembly.RAST.CDS.413_mRNA and bin79.fa_assembly.RAST.CDS.592 | -
D-Alanine:2-oxoglutarate aminotransferase | Pyruvate + D-Glutamate -> 2-Oxoglutarate + D-Alanine | cytosol | 2.6.1.21 | - | -

Genes: bin79.fa_assembly.RAST.CDS.765_mRNA, bin79.fa_assembly.RAST.CDS.765, bin79.fa_assembly.RAST.CDS.413, bin79.fa_assembly.RAST.CDS.592_mRNA, bin79.fa_assembly.RAST.CDS.413_mRNA, bin79.fa_assembly.RAST.CDS.592

Subsystem: D-Alanine metabolism